Cardiolipin Biosynthesis CL(13:0/13:0/i-13:0/21:0) (SMP0225329, PW227023)

Organism: Homo sapiens
Category: Metabolite Pathway / Metabolic

Description:
Cardiolipin (CL) is an important component of the inner mitochondrial membrane where it constitutes about 20% of the total lipid composition. It is essential for the optimal function of numerous enzymes that are involved in mitochondrial energy metabolism (Wikipedia). Cardiolipin biosynthesis occurs mainly in the mitochondria, but there also exists an alternative synthesis route for CDP-diacylglycerol that takes place in the endoplasmic reticulum. This second route may supplement this pathway. All membrane-localized enzymes are coloured dark green in the image. First, dihydroxyacetone phosphate (or glycerone phosphate) from glycolysis is used by the cytosolic enzyme glycerol-3-phosphate dehydrogenase [NAD(+)] to synthesize sn-glycerol 3-phosphate. Second, the mitochondrial outer membrane enzyme glycerol-3-phosphate acyltransferase esterifies an acyl-group to the sn-1 position of sn-glycerol 3-phosphate to form 1-acyl-sn-glycerol 3-phosphate (lysophosphatidic acid or LPA). Third, the enzyme 1-acyl-sn-glycerol-3-phosphate acyltransferase converts LPA into phosphatidic acid (PA or 1,2-diacyl-sn-glycerol 3-phosphate) by esterifying an acyl-group to the sn-2 position of the glycerol backbone. PA is then transferred to the inner mitochondrial membrane to continue cardiolipin synthesis. Fourth, magnesium-dependent phosphatidate cytidylyltransferase catalyzes the conversion of PA into CDP-diacylglycerol. Fifth, CDP-diacylglycerol--glycerol-3-phosphate 3-phosphatidyltransferase synthesizes phosphatidylglycerophosphate (PGP). Sixth, phosphatidylglycerophosphatase and protein-tyrosine phosphatase dephosphorylates PGP to form phosphatidylglycerol (PG). Last, cardiolipin synthase catalyzes the synthesis of cardiolipin by transferring a phosphatidyl group from a second CDP-diacylglycerol to PG. It requires a divalent metal cation cofactor.

Proteins:
Glycerol-3-phosphate dehydrogenase [NAD(+)], cytoplasmic (GPD1, P21695); 1-Acyl-sn-glycerol-3-phosphate acyltransferase epsilon (AGPAT5, Q9NUQ2); Phosphatidate cytidylyltransferase 2 (CDS2, O95674); CDP-diacylglycerol--glycerol-3-phosphate 3-phosphatidyltransferase, mitochondrial (PGS1, Q32NB8); Phosphatidylglycerophosphatase and protein-tyrosine phosphatase 1 (PTPMT1, Q8WUK0); Cardiolipin synthase (CRLS1, Q9UJA2); Glycerol-3-phosphate acyltransferase

Genes in the diagram:
GPAM

Metabolites:
Coenzyme A; Cytidine monophosphate; Cytidine triphosphate; Dihydroxyacetone phosphate; Glycerol 3-phosphate; Hydrogen Ion; NAD; NADH; PG(16:0/16:0); Phosphate; Pyrophosphate; Tridecanoyl-CoA; Water

Reactions among these elements:
1. Dihydroxyacetone phosphate + NADH => Glycerol 3-phosphate + NAD; enzyme: Glycerol-3-phosphate dehydrogenase [NAD(+)], cytoplasmic (GPD1)

References:
PMID 16678169, PMID 21173190, PMID 22409430, PMID 18238778, PMID 16460752, PMID 24549054, PMID 7772607, PMID 14702039, PMID 17974005